Drug metabolism in Clostridioides difficile QCD 37x79
Subsystem of AGORA2 Clostridioides difficile QCD 37x79, a genome-scale metabolic model of Clostridioides difficile QCD 37x79, version 2.01. It holds 4 reactions and 3 genes.

reaction | equation | compartment | EC | gene rule | PMID
Chloramphenicol Microbiota nitroreduction | Chloramphenicol + H+ + NADPH <=> H2O + NADP+ + Nitrosochloramphenicol | cytosol | - | 479834.4.194.peg | -
Clonazepam Microbiota nitroreduction | Clonazepam + 3 H+ + 3 NADPH <=> 7-Aminoclonazepam + 2 H2O + 3 NADP+ | cytosol | - | 479834.4.194.peg | -
Cytidine Deaminase (Gemcitabine) | Gemcitabine + H2O + H+ => 2,2-Difluorodeoxyuridine + Ammonium | cytosol | - | 479834.4.1969.peg or 479834.4.222.peg | -
Nitrazepam Microbiota nitroreduction | 3 H+ + 3 NADPH + Nitrazepam, Benzalin, Neozepam <=> 7-Amino Nitrozepam + 2 H2O + 3 NADP+ | cytosol | - | 479834.4.194.peg | -